# Butanoate metabolism - Riemerella anatipestifer CH3
KEGG pathway rat00650
Organism: Riemerella anatipestifer CH3 (Prokaryotes > Bacteria > Bacteroidota > Riemerella)
Derived from the reference map by orthology, which does not show that the pathway is active here.
Class: Metabolism > Carbohydrate metabolism

## Reactions
Acetyl-CoA <=> Acetoacetyl-CoA. 2 Acetyl-CoA <=> CoA + Acetoacetyl-CoA (R00238, EC 2.3.1.9). Catalysed by acetyl-CoA C-acetyltransferase: M949_1665.
(S)-3-Hydroxy-3-methylglutaryl-CoA => Acetoacetate + Acetyl-CoA. (S)-3-Hydroxy-3-methylglutaryl-CoA <=> Acetyl-CoA + Acetoacetate (R01360, EC 4.1.3.4). Catalysed by hydroxymethylglutaryl-CoA lyase: M949_0950.
Succinate semialdehyde => Succinate. Succinate semialdehyde + NAD+ + H2O <=> Succinate + NADH + H+ (R00713, EC 1.2.1.16). Catalysed by succinate-semialdehyde dehydrogenase / glutarate-semialdehyde dehydrogenase: M949_1383.
Succinate semialdehyde => Succinate. Succinate semialdehyde + NADP+ + H2O <=> Succinate + NADPH + H+ (R00714, EC 1.2.1.16, 1.2.1.79). Catalysed by succinate-semialdehyde dehydrogenase / glutarate-semialdehyde dehydrogenase: M949_1383.
Acetoacetate <=> Acetoacetyl-CoA. Succinyl-CoA + Acetoacetate <=> Succinate + Acetoacetyl-CoA (R00410, EC 2.8.3.5). Catalysed by 3-oxoacid CoA-transferase subunit A: M949_2124; 3-oxoacid CoA-transferase subunit B: M949_2123.
Succinate <=> Fumarate. Quinone + Succinate <=> Hydroquinone + Fumarate (R02164, EC 1.3.5.1). Catalysed by succinate dehydrogenase flavoprotein subunit: M949_1564; succinate dehydrogenase iron-sulfur subunit: M949_1565; succinate dehydrogenase cytochrome b subunit: M949_1563.
Crotonoyl-CoA <=> (S)-3-Hydroxybutanoyl-CoA. (S)-3-Hydroxybutanoyl-CoA <=> Crotonoyl-CoA + H2O (R03026, EC 4.2.1.150). Catalysed by short-chain-enoyl-CoA hydratase: M949_0899.
(S)-3-Hydroxybutanoyl-CoA <=> Acetoacetyl-CoA. (S)-3-Hydroxybutanoyl-CoA + NAD+ <=> Acetoacetyl-CoA + NADH + H+ (R01975, EC 1.1.1.35). Catalysed by 3-hydroxyacyl-CoA dehydrogenase: M949_0274.
(S)-3-Hydroxybutanoyl-CoA <=> Acetoacetyl-CoA. (S)-3-Hydroxybutanoyl-CoA + NADP+ <=> Acetoacetyl-CoA + NADPH + H+ (R01976, EC 1.1.1.157). Catalysed by 3-hydroxybutyryl-CoA dehydrogenase: M949_0038.
